eco_Lim_v7 (matthewmoore1/Limonene-Project): tRNA charging
Organism: Escherichia coli str. K-12 substr. MG1655
22 reactions and 24 genes.
The model file names no subsystems; reactions are grouped by the subsystem or pathway that their identifiers have in BiGG, VMH, KEGG or MetaCyc, so a group may be only a fragment of its pathway.

- L-Alanine + ATP + tRNA(Ala) -> L-Alanyl-tRNA(Ala) + AMP + Diphosphate in the cytoplasm. Alanyl-tRNA synthetase (EC 6.1.1.7), encoded by alaS.
- L-Arginine + ATP + tRNA(Arg) -> AMP + L-Arginyl-tRNA(Arg) + Diphosphate in the cytoplasm. Arginyl-tRNA synthetase (EC 6.1.1.19), encoded by argS.
- L-Asparagine + ATP + tRNA(Asn) -> AMP + L-Asparaginyl-tRNA(Asn) + Diphosphate in the cytoplasm. Asparaginyl-tRNA synthetase (EC 6.1.1.22), encoded by asnS.
- L-Aspartate + ATP + tRNA(Asp) -> AMP + L-Aspartyl-tRNA(Asp) + Diphosphate in the cytoplasm. Aspartyl-tRNA synthetase (EC 6.1.1.12, 6.1.1.23), encoded by aspS.
- ATP + L-Cysteine + tRNA(Cys) -> AMP + L-Cysteinyl-tRNA(Cys) + Diphosphate in the cytoplasm. Cysteinyl-tRNA synthetase (EC 6.1.1.15, 6.1.1.16), encoded by cysS.
- ATP + L-Glutamine + tRNA(Gln) -> AMP + L-Glutaminyl-tRNA(Gln) + Diphosphate in the cytoplasm. Glutaminyl-tRNA synthetase (EC 6.1.1.18), encoded by glnS.
- ATP + Glycine + tRNA(Gly) -> AMP + Glycyl-tRNA(Gly) + Diphosphate in the cytoplasm. Glycyl-tRNA synthetase (EC 6.1.1.14), encoded by glyS and glyQ.
- ATP + L-Histidine + tRNA(His) -> AMP + L-Histidyl-tRNA(His) + Diphosphate in the cytoplasm. Histidyl-tRNA synthetase (EC 6.1.1.21), encoded by hisS.
- ATP + L-Isoleucine + tRNA(Ile) -> AMP + L-Isoleucyl-tRNA(Ile) + Diphosphate in the cytoplasm. Isoleucyl-tRNA synthetase (EC 6.1.1.5), encoded by ileS.
- ATP + L-Leucine + tRNA(Leu) -> AMP + L-Leucyl-tRNA(Leu) + Diphosphate in the cytoplasm. Leucyl-tRNA synthetase (EC 6.1.1.4), encoded by leuS.
- ATP + L-Lysine + tRNA(Lys) -> AMP + L-Lysine-tRNA (Lys) + Diphosphate in the cytoplasm. Lysyl-tRNA synthetase (EC 6.1.1.6), encoded by lysU or lysS.
- ATP + L-Methionine + tRNA(Met) -> AMP + L-Methionyl-tRNA (Met) + Diphosphate in the cytoplasm. Methionyl-tRNA synthetase (EC 6.1.1.10), encoded by metG.
- 10-Formyltetrahydrofolate + L-Methionyl-tRNA (Met) -> N-Formylmethionyl-tRNA + H+ + 5,6,7,8-Tetrahydrofolate in the cytoplasm. Methionyl-tRNA formyltransferase (EC 2.1.2.9), encoded by fmt.
- ATP + L-Phenylalanine + tRNA(Phe) -> AMP + L-Phenylalanyl-tRNA(Phe) + Diphosphate in the cytoplasm. Phenylalanyl-tRNA synthetase (EC 6.1.1.20), encoded by pheT and pheS.
- ATP + L-Proline + tRNA(Pro) -> AMP + Diphosphate + L-Prolyl-tRNA(Pro) in the cytoplasm. Prolyl-tRNA synthetase (EC 6.1.1.15), encoded by proS.
- ATP + L-Serine + tRNA(Ser) -> AMP + Diphosphate + L-Seryl-tRNA(Ser) in the cytoplasm. Seryl-tRNA synthetase (EC 6.1.1.11), encoded by serS.
- ATP + L-Serine + tRNA(SeCys) -> AMP + Diphosphate + L-Seryl-tRNA(Sec) in the cytoplasm. Seryl-tRNA synthetase (selenocystein) (EC 6.1.1.11), encoded by serS.
- Selenophosphate + L-Seryl-tRNA(Sec) -> H+ + Phosphate + L-Selenocysteinyl-tRNA(Sec) in the cytoplasm. selenocysteine synthase (EC 2.9.1.1), encoded by selA.
- ATP + L-Threonine + tRNA(Thr) -> AMP + Diphosphate + L-Threonyl-tRNA(Thr) in the cytoplasm. Threonyl-tRNA synthetase (EC 6.1.1.3), encoded by thrS.
- ATP + tRNA(Trp) + L-Tryptophan -> AMP + Diphosphate + L-Tryptophanyl-tRNA(Trp) in the cytoplasm. Tryptophanyl-tRNA synthetase (EC 6.1.1.2), encoded by trpS.
- ATP + tRNA(Tyr) + L-Tyrosine -> AMP + Diphosphate + L-Tyrosyl-tRNA(Tyr) in the cytoplasm. tyrosyl-tRNA synthetase (EC 6.1.1.1), encoded by tyrS.
- ATP + tRNA(Val) + L-Valine -> AMP + Diphosphate + L-Valyl-tRNA(Val) in the cytoplasm. Valyl-tRNA synthetase (EC 6.1.1.9), encoded by valS.